Valine, leucine and isoleucine degradation in Staphylococcus epidermidis
Subsystem of 1282.4634 (emmamglass/PATHGENN), a genome-scale metabolic model of Staphylococcus epidermidis. It holds 12 reactions and 10 genes.
The model file names no subsystems; reactions are grouped by the subsystem or pathway that their identifiers have in BiGG, VMH, KEGG or MetaCyc, so a group may be only a fragment of its pathway.
Gene identifiers with a prefix, such as dex:HWD60_13890, appear to be sequence matches in KEGG and can belong to other species.

1. (S)-3-Hydroxyisobutyryl-CoA hydro-lyase (rxn02949_c), EC 4.2.1.17
   Methacrylyl-CoA + H2O ⇌ (S)-3-Hydroxyisobutyryl-CoA  (cytosol)
   Genes: dex:HWD60_13890

2. Enoyl-Coa Hydratase, 3-Hydroxyisovaleryl-Coa Forming (rxn35541_c), EC 4.2.1.17
   Dimethylacryloyl-CoA + H2O ⇌ 3-Hydroxyisovaleryl-CoA  (cytosol)
   Genes: dex:HWD60_13890

3. Unsaturated Acyl-Coa Hydratase (rxn37861_c), EC 4.2.1.17
   2-methyl-3-hydroxy-butyryl-CoA ⇌ Tiglyl-CoA + H2O  (cytosol)
   Genes: dex:HWD60_13890

4. (S)-Methylmalonate semialdehyde:NAD+ oxidoreductase (rxn32720_c), EC 1.2.1.3
   3-Oxo-2-methylpropanoate + H2O + NAD ⇌ Methylmalonate + NADH + 2 H+  (cytosol)
   Genes: sld:T261_0279 or ser:SERP2084 or ser:SERP1729 or seps:DP17_549

5. Valine Transaminase (rxn38055_c), EC 2.6.1.42, 2.6.1.6
   2-Oxoglutarate + L-Valine ⇌ L-Glutamate + 3-Methyl-2-oxobutanoate  (cytosol)
   Genes: sep:SE0318

6. Isoleucine Transaminase (rxn38053_c), EC 2.6.1.42
   L-Isoleucine + 2-Oxoglutarate ⇌ L-Glutamate + 3MOP  (cytosol)
   Genes: sep:SE0318

7. BRANCHED-CHAINAMINOTRANSFERLEU-RXN (rxn38054_c), EC 2.6.1.42, 2.6.1.6, 2.6.1.67
   L-Leucine + 2-Oxoglutarate ⇌ L-Glutamate + 4MOP  (cytosol)
   Genes: sep:SE0318

8. 3-methyl-2-oxobutanoate dehydrogenase, 4-Methyl-2-oxopentanoate transforming (rxn35554_c), EC 1.2.4.4
   4MOP + TPP + H+ ⇌ 3-Methyl-1-hydroxybutyl-TPP + CO2  (cytosol)
   Genes: ser:SERP1078 or sta:STHERM_c19760 or ser:SERP1077

9. 3-methyl-2-oxobutanoate dehydrogenase, 3-Methyl-2-oxopentanoate transforming (rxn35553_c), EC 1.2.4.4
   3MOP + TPP + H+ ⇌ 2-Methyl-1-hydroxybutyl-TPP + CO2  (cytosol)
   Genes: ser:SERP1078 or sta:STHERM_c19760 or ser:SERP1077

10. 3-methyl-2-oxobutanoate dehydrogenase (rxn35549_c), EC 1.2.4.4
   TPP + H+ + 3-Methyl-2-oxobutanoate ⇌ CO2 + 2-Methyl-1-hydroxypropyl-TPP  (cytosol)
   Genes: ser:SERP1078 or sta:STHERM_c19760 or ser:SERP1077

11. 3-methyl-2-oxobutanoate dehydrogenase, 2-Methyl-1-hydroxypropyl-ThPP transforming (rxn35551_c), EC 1.2.4.4
   2-Methyl-1-hydroxypropyl-TPP + Lipoamide ⇌ TPP + S-(2-Methylpropionyl)-dihydrolipoamide  (cytosol)
   Genes: ser:SERP1078 or sta:STHERM_c19760 or ser:SERP1077

12. Dihydrolipoyllysine-Residue (2-Methylpropanoyl)Transferase, Isobutyryl-Coa Forming (rxn35538_c), EC 2.3.1.168
   CoA + S-(2-Methylpropionyl)-dihydrolipoamide ⇌ Isobutyryl-CoA + Dihydrolipoamide  (cytosol)
   Genes: sepp:SEB_01216

Genes: dex:HWD60_13890, ser:SERP1078, sta:STHERM_c19760, ser:SERP1077, sld:T261_0279, ser:SERP2084, ser:SERP1729, seps:DP17_549, sep:SE0318, sepp:SEB_01216